lane122s000544_bin.1.s (franciscozorrilla/soil_auxo), a genome-scale metabolic model of an organism or community that the file does not name: subsystems with one or two reactions
The model file names no subsystems; reactions are grouped by the subsystem or pathway that their identifiers have in BiGG, VMH, KEGG or MetaCyc, so a group may be only a fragment of its pathway.

1 2 Propanediol Catabolism
1. R Propane 1 2 diol dehydratase (12PPDRDH)
   (R)-Propane-1,2-diol => H2O + Propanal  (cytosol)
2. Methylmalonate-semialdehyde dehydrogenase (propanol) (MMSAD2), EC 1.2.1.87
   CoA + NAD+ + Propanal => H+ + NADH + Propanoyl-CoA  (cytosol)
   Genes: NODE_2_length_1020987_cov_112_926153_34

Ubiquinone and other terpenoid-quinone biosynthesis
1. 2 succinyl 6 hydroxy 2 4 cyclohexadiene 1 carboxylate synthase (2S6HCCi), EC 2.2.1.9, 2.5.1.64, 4.1.1.71, 4.1.3.-, 4.2.99.20
   2-Oxoglutarate + H+ + Isochorismate <=> 2-Succinyl-6-hydroxy-2,4-cyclohexadiene-1-carboxylate + CO2 + Pyruvate  (cytosol)
   Genes: NODE_3_length_522466_cov_129_572600_109

Complex Alcohol Metabolism
1. 3 Methyl 2 oxopentanoate decarboxylase (3MOPDC), EC 4.1.1.72
   (S)-3-Methyl-2-oxopentanoate + H+ => 2 methylbutyraldehyde + CO2  (cytosol)
   Genes: NODE_1_length_2128098_cov_95_834538_1588

Benzoate degradation
1. 3-oxoadipyl-CoA thiolase (3OXCOAT), EC 2.3.1.16, 2.3.1.174
   CoA + 3-Oxoadipyl-CoA => Acetyl-CoA + Succinyl-CoA  (cytosol)
   Genes: NODE_2_length_1020987_cov_112_926153_665

Alternate Carbon and Nitrogen source, Ectoine Metabolism
1. Ectoine hydrolase (ECTOH)
   L Ectoine + H2O => N alpha AcetylL 2 4 diaminobutyrate  (cytosol)
2. N acetyl diamonbutyric acid acylase (AAC24DABA)
   N alpha AcetylL 2 4 diaminobutyrate + H2O => L-2,4-Diaminobutanoate + Acetate + H+  (cytosol)

Carbohydrate Metabolism
1. Acetolactate decarboxylase (ACLDC), EC 4.1.1.5
   (S)-2-Acetolactate + H+ => R Acetoin + CO2  (cytosol)
   Genes: NODE_9_length_161662_cov_121_311879_56
2. Gluconokinase (GNK_1)
   ATP + D-Gluconate => 6-Phospho-D-gluconate + ADP + H+  (cytosol)

Alternate Carbon, Butanediol Metabolism
1. Acetoin dehydrogenase (ACTD2)
   R Acetoin + CoA + NAD+ => Acetaldehyde + Acetyl-CoA + H+ + NADH  (cytosol)
   Genes: NODE_3_length_522466_cov_129_572600_305 and NODE_3_length_522466_cov_129_572600_306 and NODE_3_length_522466_cov_129_572600_307

Lysine biosynthesis
1. E N-acetyl-L,L-diaminopimelate aminotransferase (ADAPAT), EC 2.6.1.-
   L-Glutamate + N-Acetyl-L-2-amino-6-oxopimelate <=> 2-Oxoglutarate + N6-Acetyl-LL-2,6-diaminoheptanedioate  (cytosol)
   Genes: NODE_1_length_2128098_cov_95_834538_2011

Nucleotides
1. ADPglucose diphosphatase (ADPGLC), EC 3.6.1.13, 3.6.1.21, 3.6.1.9
   ADPglucose + H2O => AMP + D-Glucose 1-phosphate + 2 H+  (cytosol)
2. Sulfate adenylyltransferase (SADT), EC 2.7.7.4
   ATP + H+ + Sulfate => Adenosine 5'-phosphosulfate + Diphosphate  (cytosol)
   Genes: NODE_1_length_2128098_cov_95_834538_476

Purine metabolism (De novo)
1. Phosphoribosylaminoimidazole carboxylase  ATP dependent (AIRC1)
   5-amino-1-(5-phospho-D-ribosyl)imidazole + ATP + CO2 + H2O => 5-amino-1-(5-phospho-D-ribosyl)imidazole-4-carboxylate + ADP + 2 H+ + Phosphate  (cytosol)
   Genes: NODE_6_length_206588_cov_133_934832_2 and NODE_6_length_206588_cov_133_934832_3

Redox Metabolism
1. Aldehyde dehydrogenase  formaldehyde  NAD (ALDD1), EC 1.2.1.46
   Formaldehyde + H2O + NAD+ => Formate + 2 H+ + NADH  (cytosol)
   Genes: NODE_2_length_1020987_cov_112_926153_112

Lysine degradation
1. ALDH_1
   H2O + (S)-Methylmalonate semialdehyde + NAD+ <=> 2 H+ + Methylmalonate + NADH  (cytosol)

Phenylalanine, tyrosine and tryptophan biosynthesis
1. Anthranilate synthase 2 (ANS2), EC 4.1.3.27
   Chorismate + Ammonium => Anthranilate + H2O + H+ + Pyruvate  (cytosol)
   Genes: NODE_1_length_2128098_cov_95_834538_292 and NODE_1_length_2128098_cov_95_834538_293

Sulfur metabolism
1. Adenosine 5'-phosphosulfate reductase; (APSR), EC 1.8.4.10
   Adenosine 5'-phosphosulfate + Reduced thioredoxin => AMP + 2 H+ + Sulfite + Oxidized thioredoxin  (cytosol)
   Genes: NODE_1_length_2128098_cov_95_834538_475
2. Thiosulfate Reductase (TSULR3e), EC 2.8.1.3
   Oxidized glutathione + Hydrogen sulfide + Sulfite => 2 Reduced glutathione + Thiosulfate  (cytosol)

ATP-driven transport
1. L-arginine transport via ABC system (ARGabc), EC 3.6.3.21
   L-Arginine [extracellular space] + ATP [cytosol] + H2O [cytosol] => ADP [cytosol] + L-Arginine [cytosol] + H+ [cytosol] + Phosphate [cytosol]
   Genes: NODE_2_length_1020987_cov_112_926153_795 and NODE_2_length_1020987_cov_112_926153_796 and NODE_2_length_1020987_cov_112_926153_797
2. L-threonine transport via ABC system (THRabc)
   ATP [cytosol] + H2O [cytosol] + L-Threonine [extracellular space] => ADP [cytosol] + H+ [cytosol] + Phosphate [cytosol] + L-Threonine [cytosol]
   Genes: NODE_1_length_2128098_cov_95_834538_925 and NODE_1_length_2128098_cov_95_834538_926 and NODE_1_length_2128098_cov_95_834538_927

arsenate detoxification II
1. Arsenate reductase (thioredoxin) (ASR2), EC 1.20.4.1, 1.20.4.4
   Arsenate + Reduced thioredoxin + 2 H+ => Arsenite + H2O + Oxidized thioredoxin  (cytosol)
   Genes: NODE_1_length_2128098_cov_95_834538_2112

Transport of unknown mechanism
1. Release of biotin across the basolatral membrane (BTNTe)
   Biotin [cytosol] <=> Biotin [extracellular space]
2. HAMt
   Hydroxylamine [extracellular space] => Hydroxylamine [cytosol]

ROS Detoxification
1. Catalase (CAT), EC 1.11.1.21, 1.11.1.6
   2 Hydrogen peroxide => 2 H2O + O2  (cytosol)
   Genes: NODE_1_length_2128098_cov_95_834538_216 or NODE_3_length_522466_cov_129_572600_199
2. Superoxide dismutase (SPODM), EC 1.15.1.1
   2 H+ + 2 Superoxide anion => Hydrogen peroxide + O2  (cytosol)
   Genes: NODE_2_length_1020987_cov_112_926153_921 or (NODE_1_length_2128098_cov_95_834538_521 and NODE_7_length_171941_cov_135_889895_13)

Cellulose Metabolism
1. Celluase (CELASE2)
   Cellulose (n=6 repeating units) + 2 H2O => 3 Cellobiose  (cytosol)

Sulfite metabolism
1. Cyanide sulfurtransferase (CYANST), EC 2.8.1.1
   Hydrogen cyanide + Thiosulfate => H+ + Sulfite + Thiocyanate  (cytosol)
   Genes: NODE_2_length_1020987_cov_112_926153_858

Cysteine and methionine metabolism
1. CYST_II
   Hydrogen sulfide + O-Phospho-L-serine => L-Cysteine + Phosphate  (cytosol)
2. METRR
   L-Methionine <=> D-Methionine  (cytosol)

Other Amino Acid Metabolism
1. D amino acid oxidase (DALAOX), EC 1.4.3.19, 1.4.3.3
   D-Alanine + H2O + O2 => Hydrogen peroxide + Ammonium + Pyruvate  (cytosol)
   Genes: NODE_12_length_55618_cov_125_531103_10

Secondary transporters
1. 2-dehydro-3-deoxy-D-gluconate transport via proton symport, reversible (DDGLCNt2r)
   2-Dehydro-3-deoxy-D-gluconate [extracellular space] + H+ [extracellular space] => 2-Dehydro-3-deoxy-D-gluconate [cytosol] + H+ [cytosol]

Folate biosynthesis
1. Dihydroneopterin aldolase (DHNPA_1)
   Dihydroneopterin => 2 Amino 4 hydroxy 6 hydroxymethyl 7 8 dihydropteridine + Glycolaldehyde  (cytosol)
   Genes: NODE_13_length_48445_cov_145_605380_46
2. Dihydropteroate synthase (DHPS)
   2 Amino 4 hydroxy 6 hydroxymethyl 7 8 dihydropteridine + 4-Aminobenzoate => Dihydropteroate + H2O  (cytosol)
   Genes: NODE_13_length_48445_cov_145_605380_45

Phenylacetyl-CoA pathway
1. 1,2-Dihydroxy-1,2-dihydrophenylacetyl-CoA Hydratase/Isomerase/Ketothiolase complex (DHPACCOAHIT)
   1,2-Dihydroxy-1,2-dihydrophenylacetyl-CoA + CoA + 2 H2O => (3S)-3-Hydroxyadipyl-CoA + Acetyl-CoA + Hydrogen + H+  (cytosol)
   Genes: NODE_1_length_2128098_cov_95_834538_358

Riboflavin metabolism
1. GTP cyclohydrolase II (GTPCII)
   GTP + 3 H2O => 2 5 Diamino 6 hydroxy 4 5 phosphoribosylamino pyrimidine + Formate + 2 H+ + Diphosphate  (cytosol)
   Genes: NODE_2_length_1020987_cov_112_926153_755
2. Diaminohydroxyphosphoribosylaminopyrimidine deaminase (DHPPDA)
   2 5 Diamino 6 hydroxy 4 5 phosphoribosylamino pyrimidine + H2O + H+ => 5-Amino-6-(5'-phosphoribosylamino)uracil + Ammonium  (cytosol)
   Genes: NODE_2_length_1020987_cov_112_926153_753

Alternate Carbon and Nitrogen source, D Amino acids Metabolism
1. Cysteine racemase (DLCYSR)
   L-Cysteine <=> D-Cysteine  (cytosol)

Transport, ABC system
1. L ectoine transport via ABC system  periplasm (ECTOabcpp)
   ATP [cytosol] + L Ectoine [periplasm] + H2O [cytosol] => ADP [cytosol] + L Ectoine [cytosol] + H+ [cytosol] + Phosphate [cytosol]

Energy Metabolism
1. Menaquinone:FAD oxidoreductase (FADMQOR)
   FADH2 + Menaquinone 8 => FAD + Menaquinol 8  (cytosol)
   Genes: NODE_3_length_522466_cov_129_572600_455 or (NODE_3_length_522466_cov_129_572600_456 and NODE_4_length_224704_cov_143_460336_64)

Methane metabolism
1. Formate dehydrogenase (FDH), EC 1.2.1.2
   Formate + NAD+ => CO2 + NADH  (cytosol)
   Genes: NODE_1_length_2128098_cov_95_834538_710 or (NODE_1_length_2128098_cov_95_834538_707 and NODE_1_length_2128098_cov_95_834538_710)

Iron uptake and metabolism
1. Ferripyoverdine complex formation  P putida KT2440 specific (FE3PYOVDL2)
   Iron (Fe3+) + Pyoverdine P putida specific <=> Ferrypyoverdine P putida KT2440 specific  (extracellular space)
   Genes: none (spontaneous)

Oxidoreduction of electron transfer metabolites
1. FNRR
   Oxidized ferredoxin + NADH => Reduced ferredoxin + H+ + NAD+  (cytosol)
2. Succinyl-coA reductase (NADPH) (SSCOARy), EC 1.2.1.76
   H+ + NADPH + Succinyl-CoA <=> CoA + NADP+ + Succinic semialdehyde  (cytosol)
   Genes: NODE_6_length_206588_cov_133_934832_39

TCA cycle
1. FRD5, EC 1.3.99.1
   Fumarate + Menaquinol 6 => Menaquinone 6 + Succinate  (cytosol)
2. Pyruvate carboxylase (PC), EC 6.4.1.1
   ATP + Bicarbonate + Pyruvate => ADP + H+ + Oxaloacetate + Phosphate  (cytosol)
   Genes: NODE_1_length_2128098_cov_95_834538_1503 or NODE_1_length_2128098_cov_95_834538_1504 or NODE_2_length_1020987_cov_112_926153_586

PEP-dependent transporter
1. FUCpts
   L-fuculose [extracellular space] + Phosphoenolpyruvate [cytosol] => L-Fuculose 1-phosphate [cytosol] + Pyruvate [cytosol]

Galactose metabolism
1. Galactose-6-phosphate isomerase (GAL6PI)
   D-Galactose 6-phosphate <=> D-Tagatose 6-phosphate  (cytosol)

One carbon pool by folate
1. Glycine cleavage complex (GCCb), EC 2.1.2.10
   S Aminomethyldihydrolipoylprotein CH6NS2X + 5,6,7,8-Tetrahydrofolate => Dihydrolipolprotein H2S2X + 5,10-Methylenetetrahydrofolate + Ammonium  (cytosol)
   Genes: NODE_2_length_1020987_cov_112_926153_875

Lipid Metabolism
1. Transport by Glut-5 Transporter into Extracellular Space (GLCRt1)
   D-Glucarate [extracellular space] <=> D-Glucarate [cytosol]

Alternate Carbon, Ascorbate and Aldarate Metabolism
1. Glucoronate dehydrogenase (GLCURDH)
   D-Glucuronate + H2O + NAD+ <=> D-Glucarate + 2 H+ + NADH  (cytosol)

Glutathione metabolism
1. Glutathione peroxidase (GTHPe), EC 1.11.1.9
   2 Reduced glutathione + Hydrogen peroxide => Oxidized glutathione + 2 H2O  (extracellular space)
   Genes: NODE_1_length_2128098_cov_95_834538_1138

Nitrite metabolism
1. Hydroxylamine reductase (HAMR), EC 1.7.1.10, 1.7.99.1
   2 H+ + Hydroxylamine + NADH <=> H2O + NAD+ + Ammonium  (cytosol)
   Genes: NODE_2_length_1020987_cov_112_926153_14

Tyrosine metabolism
1. 2-hydroxyhepta-2,4-diene-1,7-dioate isomerase (HHDDI)
   2-Hydroxyhepta-2-4-dienedioate <=> 2-Oxohept-3-ene-1,7-dioate  (cytosol)
   Genes: NODE_1_length_2128098_cov_95_834538_209
2. 2-oxo-hept-3-ene-1,7-dioate hydratase (OHEDH), EC 4.2.1.-
   2-Oxohept-3-ene-1,7-dioate + H2O => 2,4-Dihydroxyhept-2-enedioate  (cytosol)

Cholesterol metabolism
1. Hydroxymethylglutaryl CoA synthase (HMGCOAS), EC 2.3.3.10
   Acetoacetyl-CoA + Acetyl-CoA + H2O => CoA + H+ + Hydroxymethylglutaryl CoA  (cytosol)

Terpenoid backbone biosynthesis
1. Hydroxymethylglutaryl-CoA lyase (HMGL), EC 4.1.3.4
   Hydroxymethylglutaryl CoA => Acetoacetate + Acetyl-CoA  (cytosol)
   Genes: NODE_1_length_2128098_cov_95_834538_1505

Cofactor and Prosthetic Group Metabolism
1. 6-hydroxymethyl-dihydropterin pyrophosphokinase (HPPK2_1)
   6-hydroxymethyl dihydropterin + ATP => 6-hydroxymethyl-dihydropterin pyrophosphate + AMP + H+  (cytosol)
2. Hydrogen peroxide reductase (thioredoxin) (THIORDXi), EC 1.11.1.15, 1.11.1.16
   Hydrogen peroxide + Reduced thioredoxin => 2 H2O + Oxidized thioredoxin  (cytosol)
   Genes: NODE_6_length_206588_cov_133_934832_185 or (NODE_1_length_2128098_cov_95_834538_1286 and NODE_6_length_206588_cov_133_934832_58) or (NODE_3_length_522466_cov_129_572600_278 and NODE_6_length_206588_cov_133_934832_58) or (NODE_5_length_214661_cov_128_368676_72 and NODE_6_length_206588_cov_133_934832_185) or (NODE_6_length_206588_cov_133_934832_185 and NODE_7_length_171941_cov_135_889895_90)

Amino acid metabolism: Valine, Leucine and Isoleucine biosynthesis
1. Ketol-acid reductoisomerase (KARI_1)
   (S)-2-Aceto-2-hydroxybutanoate => (R)-3-Hydroxy-3-methyl-2-oxopentanoate  (cytosol)
2. Ketol-acid reductoisomerase, (R)-2,3-Dihydroxy-3-methylpentanoate forming (KARI_23dhmp_1)
   (R)-3-Hydroxy-3-methyl-2-oxopentanoate + H+ + NADPH => (R)-2,3-Dihydroxy-3-methylpentanoate + NADP+  (cytosol)

Fatty acid elongation
1. B-ketoacyl synthetase (palmitate, n-C16:0) (KAS8), EC 2.3.1.41, 2.3.1.85
   Acetyl-CoA + 20 H+ + 7 Malonyl CoA + 14 NADPH => 7 CO2 + 8 CoA + 6 H2O + Hexadecanoate (n-C16:0) + 14 NADP+  (cytosol)
   Genes: (NODE_1_length_2128098_cov_95_834538_1901 and NODE_1_length_2128098_cov_95_834538_234 and NODE_1_length_2128098_cov_95_834538_276 and NODE_2_length_1020987_cov_112_926153_477 and NODE_2_length_1020987_cov_112_926153_478) or (NODE_1_length_2128098_cov_95_834538_234 and NODE_1_length_2128098_cov_95_834538_837 and NODE_2_length_1020987_cov_112_926153_477 and NODE_2_length_1020987_cov_112_926153_478 and NODE_8_length_166281_cov_139_882614_160)

Alternate Carbon
1. Manose epimerase (MANE)
   D-Mannose <=> D-Glucose  (cytosol)

Inositol Metabolism
1. Methylmalonate-semialdehyde dehydrogenase (malonic semialdehyde) (MMSAD3), EC 1.2.1.18, 1.2.1.27
   CoA + Malonate semialdehyde + NAD+ => Acetyl-CoA + CO2 + NADH  (cytosol)
   Genes: NODE_2_length_1020987_cov_112_926153_34

Respiratory chain
1. NADPHQR
   H+ + Menaquinone 6 + NADPH => Menaquinol 6 + NADP+  (cytosol)
   Genes: NODE_9_length_161662_cov_121_311879_79
2. NDH 1 (NDH_1)
   3 H+ [cytosol] + Menaquinone 6 [cytosol] + NADPH [cytosol] => 2 H+ [extracellular space] + Menaquinol 6 [cytosol] + NADP+ [cytosol]
   Genes: NODE_4_length_224704_cov_143_460336_14 and NODE_4_length_224704_cov_143_460336_16 and NODE_4_length_224704_cov_143_460336_18

Nicotinate and nicotinamide metabolism
1. NAPRTase (rev) (NAPRT), EC 2.4.2.11
   H+ + Nicotinate + 5-Phospho-alpha-D-ribose 1-diphosphate <=> Nicotinate D-ribonucleotide + Diphosphate  (cytosol)
   Genes: NODE_5_length_214661_cov_128_368676_58

Channel-type facilitator
1. Nitrite transport, extracellular (NARK)
   Nitrite [cytosol] <=> Nitrite [extracellular space]
   Genes: NODE_1_length_2128098_cov_95_834538_1777

Biomass and maintenance functions
1. Nucleoside-triphosphatase (ATP) (NTP1), EC 3.6.1.15, 3.6.1.3, 3.6.1.5, 3.6.1.8, 3.6.3.1, 3.6.3.10, 3.6.3.11, 3.6.3.12, 3.6.3.14, 3.6.3.15, 3.6.3.16, 3.6.3.17, 3.6.3.18, 3.6.3.19, 3.6.3.2, 3.6.3.20, 3.6.3.21, 3.6.3.22, 3.6.3.23, 3.6.3.24, 3.6.3.25, 3.6.3.26, 3.6.3.27, 3.6.3.28, 3.6.3.29, 3.6.3.3, 3.6.3.30, 3.6.3.31, 3.6.3.32, 3.6.3.33, 3.6.3.34, 3.6.3.35, 3.6.3.36, 3.6.3.37, 3.6.3.38, 3.6.3.39, 3.6.3.4, 3.6.3.40, 3.6.3.41, 3.6.3.42, 3.6.3.43, 3.6.3.44, 3.6.3.46, 3.6.3.47, 3.6.3.48, 3.6.3.49, 3.6.3.5, 3.6.3.50, 3.6.3.51, 3.6.3.52, 3.6.3.53, 3.6.3.54, 3.6.3.6, 3.6.3.7, 3.6.3.8, 3.6.3.9, 3.6.4.1, 3.6.4.10, 3.6.4.11, 3.6.4.12, 3.6.4.13, 3.6.4.2, 3.6.4.3, 3.6.4.4, 3.6.4.5, 3.6.4.6, 3.6.4.7, 3.6.4.8, 3.6.4.9
   ATP + H2O => ADP + H+ + Phosphate  (cytosol)
   Genes: NODE_2_length_1020987_cov_112_926153_487 or NODE_2_length_1020987_cov_112_926153_957
2. ATP maintenance requirement (ATPM), EC 3.6.1.15, 3.6.1.3, 3.6.1.5
   ATP + H2O => ADP + H+ + Phosphate  (cytosol)

Aromatic Acid Breakdown
1. OPET decarboxylase (OPETDC)
   5-Carboxy-2-oxohept-3-enedioate + H+ => 2-Hydroxyhepta-2-4-dienedioate + CO2  (cytosol)
   Genes: NODE_1_length_2128098_cov_95_834538_209

Photorespiration/Glyoxylate Degredation
1. Oxalate decarboxylase (OXADC), EC 4.1.1.2
   H+ + Oxalate => CO2 + Formate  (cytosol)
   Genes: NODE_1_length_2128098_cov_95_834538_758

Porphyrin and chlorophyll metabolism
1. PC2DHG
   Dihydrosirohydrochlorin + NADP+ => H+ + NADPH + Sirohydrochlorin  (cytosol)

Glycolysis
1. PDH2
   CoA + FMN C17H19N4O9P + H+ + Pyruvate => Acetyl-CoA + CO2 + Reduced FMN  (cytosol)

Phenylalanine metabolism
1. Phenylacetyl-CoA oxygenase/reductase (PHACOAOR)
   Hydrogen + O2 + Phenylacetyl-CoA => 1,2-Dihydroxy-1,2-dihydrophenylacetyl-CoA  (cytosol)

NAD Metabolism
1. Purine nucleoside phosphorylase (PNP), EC 2.4.2.1
   Phosphate + N Ribosylnicotinamide <=> H+ + Nicotinamide + Alpha-D-Ribose 1-phosphate  (cytosol)
   Genes: NODE_1_length_2128098_cov_95_834538_516 or NODE_2_length_1020987_cov_112_926153_729

Vitamins and Cofactor Biosynthesis
1. Phosphopantothenate-cysteine ligase (PPNCL), EC 6.3.2.5
   D-4'-Phosphopantothenate + CTP + L-Cysteine => N-((R)-4-Phosphopantothenoyl)-L-cysteine + CDP + H+ + Phosphate  (cytosol)
   Genes: NODE_2_length_1020987_cov_112_926153_495

Aromatic Compounds Degradation, Phenylacetyl CoA Catabolom
1. Phenylpyruvate decarboxylase (PPYRDC), EC 4.1.1.-, 4.1.1.43
   H+ + Phenylpyruvate => CO2 + Phenylacetaldehyde  (cytosol)
   Genes: NODE_1_length_2128098_cov_95_834538_1588

Translation
1. Pseudouridylate synthase (PSUDS)
   Alpha-D-Ribose 5-phosphate + Uracil => H2O + Pseudouridine 5 phosphate  (cytosol)
   Genes: NODE_2_length_1020987_cov_112_926153_532

Glycogen and sucrose metabolism
1. Sucrose-phosphate phosphatase (SPP), EC 3.1.3.24
   H2O + Sucrose 6-phosphate => Phosphate + Sucrose  (cytosol)

FUM transport
1. Succinate:fumarate antiporter (SUCFUMt)
   Fumarate [extracellular space] + Succinate [cytosol] <=> Fumarate [cytosol] + Succinate [extracellular space]
   Genes: NODE_6_length_206588_cov_133_934832_92

Sulfur Cysteine and methionine metabolism
1. Ferredoxin-sulfite reductase (SULR_syn), EC 1.8.7.1
   6 Reduced ferredoxin + 8 H+ + Sulfite => 6 Oxidized ferredoxin + 3 H2O + Hydrogen sulfide  (cytosol)

Thiamin Biosynthesis
1. THZSN
   L-Cysteine + 1-deoxy-D-xylulose + L-Tyrosine => 4-Hydroxy-benzyl alcohol + 4-Methyl-5-(2-hydroxyethyl)-thiazole + CO2 + H2O + 2 H+ + Ammonium + Pyruvate  (cytosol)
   Genes: NODE_1_length_2128098_cov_95_834538_713

Thiamine metabolism
1. Thiaminase (TMN), EC 3.5.99.2
   H2O + Thiamin => 4-Amino-5-hydroxymethyl-2-methylpyrimidine + 4-Methyl-5-(2-hydroxyethyl)-thiazole + H+  (cytosol)
   Genes: NODE_12_length_55618_cov_125_531103_5 or NODE_1_length_2128098_cov_95_834538_1726

Tryptophan metabolism
1. Tryptophan transaminase (TRPTA), EC 2.6.1.27
   2-Oxoglutarate + L-Tryptophan <=> L-Glutamate + Indolepyruvate  (cytosol)
   Genes: NODE_1_length_2128098_cov_95_834538_1548 or NODE_2_length_1020987_cov_112_926153_381

Aminosugar metabolism
1. UDP-N-acetyl-D-glucosamine 2-epimerase (Hydrolysis) (UAG2EMA), EC 3.2.1.183, 5.1.3.14, 5.1.3.7
   H2O + UDP-N-acetyl-D-glucosamine <=> N-Acetyl-D-mannosamine + H+ + UDP  (cytosol)
   Genes: NODE_8_length_166281_cov_139_882614_84